# Metabolic pathways - Gemmatimonas aurantiaca (part 1 of 7)
KEGG pathway gau01100
Organism: Gemmatimonas aurantiaca (Prokaryotes > Bacteria > Gemmatimonadota > Gemmatimonas)
Projected from a reference pathway through KEGG orthologs, so not all of it need apply to this organism.
Class: Pathway map

## Fatty acid biosynthesis, elongation (module M00083, complete in this genome)
(1) Acetyl-[acyl-carrier protein] + Malonyl-[acyl-carrier protein] <=> Acetoacetyl-[acp]. Acetyl-[acyl-carrier protein] + Malonyl-[acyl-carrier protein] <=> Acetoacetyl-[acp] + CO2 + Acyl-carrier protein (R04355, EC 2.3.1.179). Catalysed by 3-oxoacyl-[acyl-carrier-protein] synthase II: fabF (GAU_1635), fabF (GAU_2591), fabF (GAU_3532).
(2) Acetoacetyl-[acp] <=> (3R)-3-Hydroxybutanoyl-[acyl-carrier protein]. (3R)-3-Hydroxybutanoyl-[acyl-carrier protein] + NADP+ <=> Acetoacetyl-[acp] + NADPH + H+ (R04533, EC 1.1.1.100). Catalysed by 3-oxoacyl-[acyl-carrier protein] reductase: GAU_0289, GAU_0347, fabG (GAU_1637), GAU_1912, GAU_2097, GAU_3708, GAU_3739.
(3) (3R)-3-Hydroxybutanoyl-[acyl-carrier protein] <=> But-2-enoyl-[acyl-carrier protein]. (3R)-3-Hydroxybutanoyl-[acyl-carrier protein] <=> But-2-enoyl-[acyl-carrier protein] + H2O (R04428, EC 4.2.1.59). Catalysed by 3-hydroxyacyl-[acyl-carrier-protein] dehydratase: fabZ (GAU_3260); UDP-3-O-[3-hydroxymyristoyl] N-acetylglucosamine deacetylase / 3-hydroxyacyl-[acyl-carrier-protein] dehydratase: lpxC_fabZ (GAU_1588).
(4) But-2-enoyl-[acyl-carrier protein] <=> Butyryl-[acp]. Butyryl-[acp] + NAD+ <=> But-2-enoyl-[acyl-carrier protein] + NADH + H+ (R04429, EC 1.3.1.9). Catalysed by enoyl-[acyl-carrier protein] reductase I: fabI (GAU_3591). Alternatively: Butyryl-[acp] + NADP+ <=> But-2-enoyl-[acyl-carrier protein] + NADPH + H+ (R04430, EC 1.3.1.10). Catalysed by enoyl-[acyl-carrier protein] reductase I: fabI.
(5) Butyryl-[acp] + Malonyl-[acyl-carrier protein] <=> 3-Oxohexanoyl-[acp]. Butyryl-[acp] + Malonyl-[acyl-carrier protein] <=> 3-Oxohexanoyl-[acp] + CO2 + Acyl-carrier protein (R04952, EC 2.3.1.179). Catalysed by 3-oxoacyl-[acyl-carrier-protein] synthase II: fabF.
(6) 3-Oxohexanoyl-[acp] <=> (3R)-3-Hydroxyhexanoyl-[acyl-carrier protein]. (3R)-3-Hydroxyhexanoyl-[acyl-carrier protein] + NADP+ <=> 3-Oxohexanoyl-[acp] + NADPH + H+ (R04953, EC 1.1.1.100). Catalysed by 3-oxoacyl-[acyl-carrier protein] reductase: GAU_0289, GAU_0347, fabG, GAU_1912, GAU_2097, GAU_3708, GAU_3739.
(7) (3R)-3-Hydroxyhexanoyl-[acyl-carrier protein] <=> trans-Hex-2-enoyl-[acp]. (3R)-3-Hydroxyhexanoyl-[acyl-carrier protein] <=> trans-Hex-2-enoyl-[acp] + H2O (R04954, EC 4.2.1.59). Catalysed by 3-hydroxyacyl-[acyl-carrier-protein] dehydratase: fabZ; UDP-3-O-[3-hydroxymyristoyl] N-acetylglucosamine deacetylase / 3-hydroxyacyl-[acyl-carrier-protein] dehydratase: lpxC_fabZ.
(8) trans-Hex-2-enoyl-[acp] <=> Hexanoyl-[acp]. Hexanoyl-[acp] + NAD+ <=> trans-Hex-2-enoyl-[acp] + NADH + H+ (R04955, EC 1.3.1.9). Catalysed by enoyl-[acyl-carrier protein] reductase I: fabI. Alternatively: Hexanoyl-[acp] + NADP+ <=> trans-Hex-2-enoyl-[acp] + NADPH + H+ (R04956, EC 1.3.1.10). Catalysed by enoyl-[acyl-carrier protein] reductase I: fabI.
(9) Hexanoyl-[acp] + Malonyl-[acyl-carrier protein] <=> 3-Oxooctanoyl-[acp]. Hexanoyl-[acp] + Malonyl-[acyl-carrier protein] <=> 3-Oxooctanoyl-[acp] + CO2 + Acyl-carrier protein (R04957, EC 2.3.1.179). Catalysed by 3-oxoacyl-[acyl-carrier-protein] synthase II: fabF.
(10) 3-Oxooctanoyl-[acp] <=> (3R)-3-Hydroxyoctanoyl-[acyl-carrier protein]. (3R)-3-Hydroxyoctanoyl-[acyl-carrier protein] + NADP+ <=> 3-Oxooctanoyl-[acp] + NADPH + H+ (R04536, EC 1.1.1.100). Catalysed by 3-oxoacyl-[acyl-carrier protein] reductase: GAU_0289, GAU_0347, fabG, GAU_1912, GAU_2097, GAU_3708, GAU_3739.
(11) (3R)-3-Hydroxyoctanoyl-[acyl-carrier protein] <=> trans-Oct-2-enoyl-[acp]. (3R)-3-Hydroxyoctanoyl-[acyl-carrier protein] <=> trans-Oct-2-enoyl-[acp] + H2O (R04537, EC 4.2.1.59). Catalysed by 3-hydroxyacyl-[acyl-carrier-protein] dehydratase: fabZ; UDP-3-O-[3-hydroxymyristoyl] N-acetylglucosamine deacetylase / 3-hydroxyacyl-[acyl-carrier-protein] dehydratase: lpxC_fabZ.
(12) trans-Oct-2-enoyl-[acp] <=> Octanoyl-[acp]. Octanoyl-[acp] + NAD+ <=> trans-Oct-2-enoyl-[acp] + NADH + H+ (R04958, EC 1.3.1.9). Catalysed by enoyl-[acyl-carrier protein] reductase I: fabI. Alternatively: Octanoyl-[acp] + NADP+ <=> trans-Oct-2-enoyl-[acp] + NADPH + H+ (R04959, EC 1.3.1.10). Catalysed by enoyl-[acyl-carrier protein] reductase I: fabI.
(13) Octanoyl-[acp] + Malonyl-[acyl-carrier protein] <=> 3-Oxodecanoyl-[acp]. Octanoyl-[acp] + Malonyl-[acyl-carrier protein] <=> 3-Oxodecanoyl-[acp] + CO2 + Acyl-carrier protein (R04960, EC 2.3.1.179). Catalysed by 3-oxoacyl-[acyl-carrier-protein] synthase II: fabF.
(14) 3-Oxodecanoyl-[acp] <=> (3R)-3-Hydroxydecanoyl-[acyl-carrier protein]. (3R)-3-Hydroxydecanoyl-[acyl-carrier protein] + NADP+ <=> 3-Oxodecanoyl-[acp] + NADPH (R04534, EC 1.1.1.100). Catalysed by 3-oxoacyl-[acyl-carrier protein] reductase: GAU_0289, GAU_0347, fabG, GAU_1912, GAU_2097, GAU_3708, GAU_3739.
(15) (3R)-3-Hydroxydecanoyl-[acyl-carrier protein] <=> trans-Dec-2-enoyl-[acp]. (3R)-3-Hydroxydecanoyl-[acyl-carrier protein] <=> trans-Dec-2-enoyl-[acp] + H2O (R04535, EC 4.2.1.59). Catalysed by 3-hydroxyacyl-[acyl-carrier-protein] dehydratase: fabZ; UDP-3-O-[3-hydroxymyristoyl] N-acetylglucosamine deacetylase / 3-hydroxyacyl-[acyl-carrier-protein] dehydratase: lpxC_fabZ.
(16) trans-Dec-2-enoyl-[acp] <=> Decanoyl-[acp]. Decanoyl-[acp] + NAD+ <=> trans-Dec-2-enoyl-[acp] + NADH + H+ (R04961, EC 1.3.1.9). Catalysed by enoyl-[acyl-carrier protein] reductase I: fabI. Alternatively: Decanoyl-[acp] + NADP+ <=> trans-Dec-2-enoyl-[acp] + NADPH + H+ (R04962, EC 1.3.1.10). Catalysed by enoyl-[acyl-carrier protein] reductase I: fabI.
(17) Decanoyl-[acp] + Malonyl-[acyl-carrier protein] <=> 3-Oxododecanoyl-[acp]. Decanoyl-[acp] + Malonyl-[acyl-carrier protein] <=> 3-Oxododecanoyl-[acp] + CO2 + Acyl-carrier protein (R04963, EC 2.3.1.179). Catalysed by 3-oxoacyl-[acyl-carrier-protein] synthase II: fabF.
(18) 3-Oxododecanoyl-[acp] <=> (3R)-3-Hydroxydodecanoyl-[acyl-carrier protein]. (3R)-3-Hydroxydodecanoyl-[acyl-carrier protein] + NADP+ <=> 3-Oxododecanoyl-[acp] + NADPH + H+ (R04964, EC 1.1.1.100). Catalysed by 3-oxoacyl-[acyl-carrier protein] reductase: GAU_0289, GAU_0347, fabG, GAU_1912, GAU_2097, GAU_3708, GAU_3739.
(19) (3R)-3-Hydroxydodecanoyl-[acyl-carrier protein] <=> trans-Dodec-2-enoyl-[acp]. (3R)-3-Hydroxydodecanoyl-[acyl-carrier protein] <=> trans-Dodec-2-enoyl-[acp] + H2O (R04965, EC 4.2.1.59). Catalysed by 3-hydroxyacyl-[acyl-carrier-protein] dehydratase: fabZ; UDP-3-O-[3-hydroxymyristoyl] N-acetylglucosamine deacetylase / 3-hydroxyacyl-[acyl-carrier-protein] dehydratase: lpxC_fabZ.
(20) trans-Dodec-2-enoyl-[acp] <=> Dodecanoyl-[acyl-carrier protein]. Dodecanoyl-[acyl-carrier protein] + NAD+ <=> trans-Dodec-2-enoyl-[acp] + NADH + H+ (R04724, EC 1.3.1.9). Catalysed by enoyl-[acyl-carrier protein] reductase I: fabI. Alternatively: Dodecanoyl-[acyl-carrier protein] + NADP+ <=> trans-Dodec-2-enoyl-[acp] + NADPH + H+ (R04725, EC 1.3.1.10). Catalysed by enoyl-[acyl-carrier protein] reductase I: fabI.
(21) Dodecanoyl-[acyl-carrier protein] + Malonyl-[acyl-carrier protein] <=> 3-Oxotetradecanoyl-[acp]. Dodecanoyl-[acyl-carrier protein] + Malonyl-[acyl-carrier protein] <=> 3-Oxotetradecanoyl-[acp] + CO2 + Acyl-carrier protein (R04726, EC 2.3.1.179). Catalysed by 3-oxoacyl-[acyl-carrier-protein] synthase II: fabF.
(22) 3-Oxotetradecanoyl-[acp] <=> (3R)-3-Hydroxytetradecanoyl-[acyl-carrier protein]. (3R)-3-Hydroxytetradecanoyl-[acyl-carrier protein] + NADP+ <=> 3-Oxotetradecanoyl-[acp] + NADPH + H+ (R04566, EC 1.1.1.100). Catalysed by 3-oxoacyl-[acyl-carrier protein] reductase: GAU_0289, GAU_0347, fabG, GAU_1912, GAU_2097, GAU_3708, GAU_3739.
(23) (3R)-3-Hydroxytetradecanoyl-[acyl-carrier protein] <=> trans-Tetradec-2-enoyl-[acp]. (3R)-3-Hydroxytetradecanoyl-[acyl-carrier protein] <=> trans-Tetradec-2-enoyl-[acp] + H2O (R04568, EC 4.2.1.59). Catalysed by 3-hydroxyacyl-[acyl-carrier-protein] dehydratase: fabZ; UDP-3-O-[3-hydroxymyristoyl] N-acetylglucosamine deacetylase / 3-hydroxyacyl-[acyl-carrier-protein] dehydratase: lpxC_fabZ.
(24) trans-Tetradec-2-enoyl-[acp] <=> Tetradecanoyl-[acp]. Tetradecanoyl-[acp] + NAD+ <=> trans-Tetradec-2-enoyl-[acp] + NADH + H+ (R04966, EC 1.3.1.9). Catalysed by enoyl-[acyl-carrier protein] reductase I: fabI. Alternatively: Tetradecanoyl-[acp] + NADP+ <=> trans-Tetradec-2-enoyl-[acp] + NADPH + H+ (R04967, EC 1.3.1.10). Catalysed by enoyl-[acyl-carrier protein] reductase I: fabI.
(25) Tetradecanoyl-[acp] + Malonyl-[acyl-carrier protein] <=> 3-Oxohexadecanoyl-[acp]. Tetradecanoyl-[acp] + Malonyl-[acyl-carrier protein] <=> 3-Oxohexadecanoyl-[acp] + CO2 + Acyl-carrier protein (R04968, EC 2.3.1.179). Catalysed by 3-oxoacyl-[acyl-carrier-protein] synthase II: fabF.
(26) 3-Oxohexadecanoyl-[acp] <=> (3R)-3-Hydroxypalmitoyl-[acyl-carrier protein]. (3R)-3-Hydroxypalmitoyl-[acyl-carrier protein] + NADP+ <=> 3-Oxohexadecanoyl-[acp] + NADPH + H+ (R04543, EC 1.1.1.100). Catalysed by 3-oxoacyl-[acyl-carrier protein] reductase: GAU_0289, GAU_0347, fabG, GAU_1912, GAU_2097, GAU_3708, GAU_3739.
(27) (3R)-3-Hydroxypalmitoyl-[acyl-carrier protein] <=> trans-Hexadec-2-enoyl-[acp]. (3R)-3-Hydroxypalmitoyl-[acyl-carrier protein] <=> trans-Hexadec-2-enoyl-[acp] + H2O (R04544, EC 4.2.1.59). Catalysed by 3-hydroxyacyl-[acyl-carrier-protein] dehydratase: fabZ; UDP-3-O-[3-hydroxymyristoyl] N-acetylglucosamine deacetylase / 3-hydroxyacyl-[acyl-carrier-protein] dehydratase: lpxC_fabZ.
(28) trans-Hexadec-2-enoyl-[acp] <=> Hexadecanoyl-[acp]. Hexadecanoyl-[acp] + NAD+ <=> trans-Hexadec-2-enoyl-[acp] + NADH + H+ (R04969, EC 1.3.1.9). Catalysed by enoyl-[acyl-carrier protein] reductase I: fabI. Alternatively: Hexadecanoyl-[acp] + NADP+ <=> trans-Hexadec-2-enoyl-[acp] + NADPH + H+ (R04970, EC 1.3.1.10). Catalysed by enoyl-[acyl-carrier protein] reductase I: fabI.

## beta-Oxidation (module M00087, complete in this genome)
(1) Palmitoyl-CoA <=> trans-Hexadec-2-enoyl-CoA. Palmitoyl-CoA + FAD <=> trans-Hexadec-2-enoyl-CoA + FADH2 (R01279, EC 1.3.8.7, 1.3.8.9). Catalysed by acyl-CoA dehydrogenase: GAU_3272; very long chain acyl-CoA dehydrogenase: GAU_0440.
(2) trans-Hexadec-2-enoyl-CoA <=> (S)-3-Hydroxyhexadecanoyl-CoA. (S)-3-Hydroxyhexadecanoyl-CoA <=> trans-Hexadec-2-enoyl-CoA + H2O (R04738, EC 4.2.1.17). Catalysed by 3-hydroxyacyl-CoA dehydrogenase / enoyl-CoA hydratase / 3-hydroxybutyryl-CoA epimerase: fadJ (GAU_2856).
(3) (S)-3-Hydroxyhexadecanoyl-CoA <=> 3-Oxopalmitoyl-CoA. (S)-3-Hydroxyhexadecanoyl-CoA + NAD+ <=> 3-Oxopalmitoyl-CoA + NADH + H+ (R04737, EC 1.1.1.35). Catalysed by 3-hydroxyacyl-CoA dehydrogenase / enoyl-CoA hydratase / 3-hydroxybutyryl-CoA epimerase: fadJ; 3-hydroxyacyl-CoA dehydrogenase: GAU_2755.
(4) 3-Oxopalmitoyl-CoA <=> Tetradecanoyl-CoA + Acetyl-CoA. Tetradecanoyl-CoA + Acetyl-CoA <=> CoA + 3-Oxopalmitoyl-CoA (R03991, EC 2.3.1.16). Catalysed by acetyl-CoA acyltransferase: GAU_2756, fadI (GAU_2857).
(5) Tetradecanoyl-CoA <=> trans-Tetradec-2-enoyl-CoA. Tetradecanoyl-CoA + FAD <=> trans-Tetradec-2-enoyl-CoA + FADH2 (R03990, EC 1.3.8.7, 1.3.8.9). Catalysed by acyl-CoA dehydrogenase: GAU_3272; very long chain acyl-CoA dehydrogenase: GAU_0440.
(6) trans-Tetradec-2-enoyl-CoA <=> (S)-3-Hydroxytetradecanoyl-CoA. (S)-3-Hydroxytetradecanoyl-CoA <=> trans-Tetradec-2-enoyl-CoA + H2O (R04740, EC 4.2.1.17). Catalysed by 3-hydroxyacyl-CoA dehydrogenase / enoyl-CoA hydratase / 3-hydroxybutyryl-CoA epimerase: fadJ.
(7) (S)-3-Hydroxytetradecanoyl-CoA <=> 3-Oxotetradecanoyl-CoA. (S)-3-Hydroxytetradecanoyl-CoA + NAD+ <=> 3-Oxotetradecanoyl-CoA + NADH (R04739, EC 1.1.1.35). Catalysed by 3-hydroxyacyl-CoA dehydrogenase / enoyl-CoA hydratase / 3-hydroxybutyryl-CoA epimerase: fadJ; 3-hydroxyacyl-CoA dehydrogenase: GAU_2755.
(8) 3-Oxotetradecanoyl-CoA <=> Lauroyl-CoA + Acetyl-CoA. Lauroyl-CoA + Acetyl-CoA <=> CoA + 3-Oxotetradecanoyl-CoA (R03858, EC 2.3.1.16). Catalysed by acetyl-CoA acyltransferase: GAU_2756, fadI.
(9) Lauroyl-CoA <=> 2-trans-Dodecenoyl-CoA. Lauroyl-CoA + FAD <=> 2-trans-Dodecenoyl-CoA + FADH2 (R03857, EC 1.3.8.7). Catalysed by acyl-CoA dehydrogenase: GAU_3272.
(10) 2-trans-Dodecenoyl-CoA <=> (S)-3-Hydroxydodecanoyl-CoA. (S)-3-Hydroxydodecanoyl-CoA <=> 2-trans-Dodecenoyl-CoA + H2O (R04170, EC 4.2.1.17). Catalysed by 3-hydroxyacyl-CoA dehydrogenase / enoyl-CoA hydratase / 3-hydroxybutyryl-CoA epimerase: fadJ.
(11) (S)-3-Hydroxydodecanoyl-CoA <=> 3-Oxododecanoyl-CoA. (S)-3-Hydroxydodecanoyl-CoA + NAD+ <=> 3-Oxododecanoyl-CoA + NADH + H+ (R04741, EC 1.1.1.35). Catalysed by 3-hydroxyacyl-CoA dehydrogenase / enoyl-CoA hydratase / 3-hydroxybutyryl-CoA epimerase: fadJ; 3-hydroxyacyl-CoA dehydrogenase: GAU_2755.
(12) 3-Oxododecanoyl-CoA <=> Decanoyl-CoA + Acetyl-CoA. Decanoyl-CoA + Acetyl-CoA <=> CoA + 3-Oxododecanoyl-CoA (R04742, EC 2.3.1.16). Catalysed by acetyl-CoA acyltransferase: GAU_2756, fadI.
(13) Decanoyl-CoA <=> trans-Dec-2-enoyl-CoA. Decanoyl-CoA + FAD <=> trans-Dec-2-enoyl-CoA + FADH2 (R04754, EC 1.3.8.7). Catalysed by acyl-CoA dehydrogenase: GAU_3272.
(14) trans-Dec-2-enoyl-CoA <=> (S)-Hydroxydecanoyl-CoA. (S)-Hydroxydecanoyl-CoA <=> trans-Dec-2-enoyl-CoA + H2O (R04744, EC 4.2.1.17). Catalysed by 3-hydroxyacyl-CoA dehydrogenase / enoyl-CoA hydratase / 3-hydroxybutyryl-CoA epimerase: fadJ.
(15) (S)-Hydroxydecanoyl-CoA <=> 3-Oxodecanoyl-CoA. (S)-Hydroxydecanoyl-CoA + NAD+ <=> 3-Oxodecanoyl-CoA + NADH + H+ (R04743, EC 1.1.1.35). Catalysed by 3-hydroxyacyl-CoA dehydrogenase: GAU_2755.
(16) 3-Oxodecanoyl-CoA <=> Octanoyl-CoA + Acetyl-CoA. Octanoyl-CoA + Acetyl-CoA <=> CoA + 3-Oxodecanoyl-CoA (R03778, EC 2.3.1.16). Catalysed by acetyl-CoA acyltransferase: GAU_2756, fadI.
(17) Octanoyl-CoA <=> trans-Oct-2-enoyl-CoA. Octanoyl-CoA + FAD <=> trans-Oct-2-enoyl-CoA + FADH2 (R03777, EC 1.3.8.7). Catalysed by acyl-CoA dehydrogenase: GAU_3272.
(18) trans-Oct-2-enoyl-CoA <=> (S)-3-Hydroxyoctanoyl-CoA. (S)-3-Hydroxyoctanoyl-CoA <=> trans-Oct-2-enoyl-CoA + H2O (R04746, EC 4.2.1.17). Catalysed by 3-hydroxyacyl-CoA dehydrogenase / enoyl-CoA hydratase / 3-hydroxybutyryl-CoA epimerase: fadJ.
(19) (S)-3-Hydroxyoctanoyl-CoA <=> 3-Oxooctanoyl-CoA. (S)-3-Hydroxyoctanoyl-CoA + NAD+ <=> 3-Oxooctanoyl-CoA + NADH + H+ (R04745, EC 1.1.1.35). Catalysed by 3-hydroxyacyl-CoA dehydrogenase / enoyl-CoA hydratase / 3-hydroxybutyryl-CoA epimerase: fadJ; 3-hydroxyacyl-CoA dehydrogenase: GAU_2755.
(20) 3-Oxooctanoyl-CoA <=> Hexanoyl-CoA + Acetyl-CoA. Hexanoyl-CoA + Acetyl-CoA <=> CoA + 3-Oxooctanoyl-CoA (R04747, EC 2.3.1.16). Catalysed by acetyl-CoA acyltransferase: GAU_2756, fadI.
(21) Hexanoyl-CoA <=> trans-Hex-2-enoyl-CoA. Hexanoyl-CoA + FAD <=> trans-Hex-2-enoyl-CoA + FADH2 (R04751, EC 1.3.8.7). Catalysed by acyl-CoA dehydrogenase: GAU_3272.
(22) trans-Hex-2-enoyl-CoA <=> (S)-Hydroxyhexanoyl-CoA. (S)-Hydroxyhexanoyl-CoA <=> trans-Hex-2-enoyl-CoA + H2O (R04749, EC 4.2.1.17). Catalysed by 3-hydroxyacyl-CoA dehydrogenase / enoyl-CoA hydratase / 3-hydroxybutyryl-CoA epimerase: fadJ.
(23) (S)-Hydroxyhexanoyl-CoA <=> 3-Oxohexanoyl-CoA. (S)-Hydroxyhexanoyl-CoA + NAD+ <=> 3-Oxohexanoyl-CoA + NADH + H+ (R04748, EC 1.1.1.35). Catalysed by 3-hydroxyacyl-CoA dehydrogenase / enoyl-CoA hydratase / 3-hydroxybutyryl-CoA epimerase: fadJ; 3-hydroxyacyl-CoA dehydrogenase: GAU_2755.
(24) 3-Oxohexanoyl-CoA <=> Butanoyl-CoA + Acetyl-CoA. Acetyl-CoA + Butanoyl-CoA <=> CoA + 3-Oxohexanoyl-CoA (R01177, EC 2.3.1.16, 2.3.1.9). Catalysed by acetyl-CoA C-acetyltransferase: GAU_1289, GAU_3244; acetyl-CoA acyltransferase: GAU_2756, fadI.
(25) Butanoyl-CoA <=> Crotonoyl-CoA. Butanoyl-CoA + FAD <=> FADH2 + Crotonoyl-CoA (R01175, EC 1.3.8.7). Catalysed by acyl-CoA dehydrogenase: GAU_3272.
(26) Crotonoyl-CoA <=> (S)-3-Hydroxybutanoyl-CoA. (S)-3-Hydroxybutanoyl-CoA <=> Crotonoyl-CoA + H2O (R03026, EC 4.2.1.150, 4.2.1.17). Catalysed by short-chain-enoyl-CoA hydratase: GAU_0816; 3-hydroxyacyl-CoA dehydrogenase / enoyl-CoA hydratase / 3-hydroxybutyryl-CoA epimerase: fadJ.
(27) (S)-3-Hydroxybutanoyl-CoA <=> Acetoacetyl-CoA. (S)-3-Hydroxybutanoyl-CoA + NAD+ <=> Acetoacetyl-CoA + NADH + H+ (R01975, EC 1.1.1.35). Catalysed by 3-hydroxyacyl-CoA dehydrogenase / enoyl-CoA hydratase / 3-hydroxybutyryl-CoA epimerase: fadJ; 3-hydroxyacyl-CoA dehydrogenase: GAU_2755.
(28) Acetoacetyl-CoA <=> Acetyl-CoA. 2 Acetyl-CoA <=> CoA + Acetoacetyl-CoA (R00238, EC 2.3.1.16, 2.3.1.9). Catalysed by acetyl-CoA C-acetyltransferase: GAU_1289, GAU_3244; acetyl-CoA acyltransferase: GAU_2756, fadI.

## Citrate cycle (TCA cycle, Krebs cycle) (module M00009, complete in this genome)
(1) Acetyl-CoA + Oxaloacetate <=> Citrate. Citrate + CoA <=> Acetyl-CoA + H2O + Oxaloacetate (R00351, EC 2.3.3.1). Catalysed by citrate synthase: gltA (GAU_0571).
(2) Citrate <=> Isocitrate. Citrate <=> cis-Aconitate + H2O (R01325, EC 4.2.1.3). Catalysed by aconitate hydratase: citB (GAU_2620). Then: Isocitrate <=> cis-Aconitate + H2O (R01900, EC 4.2.1.3). Catalysed by aconitate hydratase: citB. Alternatively: Citrate <=> Isocitrate (R01324, EC 4.2.1.3). Catalysed by aconitate hydratase: citB.
(3) Isocitrate <=> 2-Oxoglutarate. Isocitrate + NADP+ <=> Oxalosuccinate + NADPH + H+ (R01899, EC 1.1.1.42). Catalysed by isocitrate dehydrogenase: idh (GAU_2329). Then: Oxalosuccinate <=> 2-Oxoglutarate + CO2 (R00268, EC 1.1.1.42). Catalysed by isocitrate dehydrogenase: idh. Alternatively: Isocitrate + NADP+ <=> 2-Oxoglutarate + CO2 + NADPH + H+ (R00267, EC 1.1.1.42). Catalysed by isocitrate dehydrogenase: idh. Alternatively: Isocitrate + NAD+ <=> 2-Oxoglutarate + CO2 + NADH + H+ (R00709, EC 1.1.1.41). Catalysed by isocitrate dehydrogenase (NAD+): icd (GAU_2477).
(4) 2-Oxoglutarate + Enzyme N6-(lipoyl)lysine => [Dihydrolipoyllysine-residue succinyltransferase] S-succinyldihydrolipoyllysine. 2-Oxoglutarate + Thiamin diphosphate <=> 3-Carboxy-1-hydroxypropyl-ThPP + CO2 (R00621, EC 1.2.4.2). Catalysed by 2-oxoglutarate dehydrogenase E1 component: sucA (GAU_0390). Then: 3-Carboxy-1-hydroxypropyl-ThPP + Enzyme N6-(lipoyl)lysine <=> [Dihydrolipoyllysine-residue succinyltransferase] S-succinyldihydrolipoyllysine + Thiamin diphosphate (R03316, EC 1.2.4.2). Catalysed by 2-oxoglutarate dehydrogenase E1 component: sucA. Alternatively: 2-Oxoglutarate + Enzyme N6-(lipoyl)lysine <=> [Dihydrolipoyllysine-residue succinyltransferase] S-succinyldihydrolipoyllysine + CO2 (R01700, EC 1.2.4.2). Catalysed by 2-oxoglutarate dehydrogenase E1 component: sucA.
(5) [Dihydrolipoyllysine-residue succinyltransferase] S-succinyldihydrolipoyllysine => Succinyl-CoA + Enzyme N6-(dihydrolipoyl)lysine. Succinyl-CoA + Enzyme N6-(dihydrolipoyl)lysine <=> CoA + [Dihydrolipoyllysine-residue succinyltransferase] S-succinyldihydrolipoyllysine (R02570, EC 2.3.1.61). Catalysed by 2-oxoglutarate dehydrogenase E2 component (dihydrolipoamide succinyltransferase): sucB (GAU_0480).
(6) Enzyme N6-(dihydrolipoyl)lysine <=> Enzyme N6-(lipoyl)lysine. Enzyme N6-(dihydrolipoyl)lysine + NAD+ <=> Enzyme N6-(lipoyl)lysine + NADH + H+ (R07618, EC 1.8.1.4). Catalysed by dihydrolipoyl dehydrogenase: lpd (GAU_0476), GAU_0745.
* Alternative to steps 4-5: 2-Oxoglutarate <=> Succinyl-CoA. 2 Reduced ferredoxin + Succinyl-CoA + CO2 + 2 H+ <=> 2 Oxidized ferredoxin + 2-Oxoglutarate + CoA (R01197, EC 1.2.7.11, 1.2.7.3). Catalysed by 2-oxoglutarate/2-oxoacid ferredoxin oxidoreductase subunit alpha: GAU_2381; 2-oxoglutarate/2-oxoacid ferredoxin oxidoreductase subunit beta: GAU_2382.
(7) Succinyl-CoA <=> Succinate. ATP + Succinate + CoA <=> ADP + Orthophosphate + Succinyl-CoA (R00405, EC 6.2.1.5). Catalysed by succinyl-CoA synthetase alpha subunit: sucD (GAU_1645); succinyl-CoA synthetase beta subunit: sucC (GAU_1646).
(8) Succinate <=> Fumarate. Quinone + Succinate <=> Hydroquinone + Fumarate (R02164, EC 1.3.5.1). Catalysed by succinate dehydrogenase flavoprotein subunit: sdhA (GAU_1668); succinate dehydrogenase iron-sulfur subunit: sdhB (GAU_1667); succinate dehydrogenase cytochrome b subunit: sdhC (GAU_1669).
(9) Fumarate <=> (S)-Malate. (S)-Malate <=> Fumarate + H2O (R01082, EC 4.2.1.2). Catalysed by fumarate hydratase, class I: fum (GAU_3281); fumarate hydratase, class II: aspA (GAU_1984).
(10) (S)-Malate <=> Oxaloacetate. (S)-Malate + NAD+ <=> Oxaloacetate + NADH + H+ (R00342, EC 1.1.1.37). Catalysed by malate dehydrogenase: mdh (GAU_1670).

## De novo purine biosynthesis, PRPP + glutamine => IMP (module M00048, complete in this genome)
(1) 5-Phospho-alpha-D-ribose 1-diphosphate + L-Glutamine <=> 5-Phosphoribosylamine. 5-Phosphoribosylamine + Diphosphate + L-Glutamate <=> L-Glutamine + 5-Phospho-alpha-D-ribose 1-diphosphate + H2O (R01072, EC 2.4.2.14). Catalysed by amidophosphoribosyltransferase: purF (GAU_1738).
(2) 5-Phosphoribosylamine <=> 5'-Phosphoribosylglycinamide. ATP + 5-Phosphoribosylamine + Glycine <=> ADP + Orthophosphate + 5'-Phosphoribosylglycinamide (R04144, EC 6.3.4.13). Catalysed by phosphoribosylamine---glycine ligase: purD (GAU_2433).
(3) 5'-Phosphoribosylglycinamide <=> 5'-Phosphoribosyl-N-formylglycinamide. 10-Formyltetrahydrofolate + 5'-Phosphoribosylglycinamide <=> Tetrahydrofolate + 5'-Phosphoribosyl-N-formylglycinamide (R04325, EC 2.1.2.2). Catalysed by phosphoribosylglycinamide formyltransferase 1: purN (GAU_1280).
(4) 5'-Phosphoribosyl-N-formylglycinamide <=> 2-(Formamido)-N1-(5'-phosphoribosyl)acetamidine. ATP + 5'-Phosphoribosyl-N-formylglycinamide + L-Glutamine + H2O <=> ADP + Orthophosphate + 2-(Formamido)-N1-(5'-phosphoribosyl)acetamidine + L-Glutamate (R04463, EC 6.3.5.3). Catalysed by phosphoribosylformylglycinamidine synthase subunit PurS: purS (GAU_1735); phosphoribosylformylglycinamidine synthase subunit PurQ / glutaminase: purQ (GAU_1736); phosphoribosylformylglycinamidine synthase subunit PurL: purL (GAU_1737).
(5) 2-(Formamido)-N1-(5'-phosphoribosyl)acetamidine <=> Aminoimidazole ribotide. ATP + 2-(Formamido)-N1-(5'-phosphoribosyl)acetamidine <=> ADP + Orthophosphate + Aminoimidazole ribotide (R04208, EC 6.3.3.1). Catalysed by phosphoribosylformylglycinamidine cyclo-ligase: purM (GAU_1469).
(6) Aminoimidazole ribotide <=> 5-Carboxyamino-1-(5-phospho-D-ribosyl)imidazole. ATP + Aminoimidazole ribotide + HCO3- <=> ADP + Orthophosphate + 5-Carboxyamino-1-(5-phospho-D-ribosyl)imidazole (R07404, EC 6.3.4.18). Catalysed by 5-(carboxyamino)imidazole ribonucleotide synthase: purK (GAU_2219).
(7) 5-Carboxyamino-1-(5-phospho-D-ribosyl)imidazole <=> 1-(5-Phospho-D-ribosyl)-5-amino-4-imidazolecarboxylate (R07405, EC 5.4.99.18). Catalysed by 5-(carboxyamino)imidazole ribonucleotide mutase: purE (GAU_2218).
(8) 1-(5-Phospho-D-ribosyl)-5-amino-4-imidazolecarboxylate <=> 1-(5'-Phosphoribosyl)-5-amino-4-(N-succinocarboxamide)-imidazole. ATP + 1-(5-Phospho-D-ribosyl)-5-amino-4-imidazolecarboxylate + L-Aspartate <=> ADP + Orthophosphate + 1-(5'-Phosphoribosyl)-5-amino-4-(N-succinocarboxamide)-imidazole (R04591, EC 6.3.2.6). Catalysed by phosphoribosylaminoimidazole-succinocarboxamide synthase: purC (GAU_1732).
(9) 1-(5'-Phosphoribosyl)-5-amino-4-(N-succinocarboxamide)-imidazole <=> 1-(5'-Phosphoribosyl)-5-amino-4-imidazolecarboxamide. 1-(5'-Phosphoribosyl)-5-amino-4-(N-succinocarboxamide)-imidazole <=> Fumarate + 1-(5'-Phosphoribosyl)-5-amino-4-imidazolecarboxamide (R04559, EC 4.3.2.2). Catalysed by adenylosuccinate lyase: purB (GAU_1731).
(10) 1-(5'-Phosphoribosyl)-5-amino-4-imidazolecarboxamide <=> 1-(5'-Phosphoribosyl)-5-formamido-4-imidazolecarboxamide. 10-Formyltetrahydrofolate + 1-(5'-Phosphoribosyl)-5-amino-4-imidazolecarboxamide <=> Tetrahydrofolate + 1-(5'-Phosphoribosyl)-5-formamido-4-imidazolecarboxamide (R04560, EC 2.1.2.3). Catalysed by phosphoribosylaminoimidazolecarboxamide formyltransferase / IMP cyclohydrolase: purH (GAU_1279).
(11) 1-(5'-Phosphoribosyl)-5-formamido-4-imidazolecarboxamide <=> IMP. IMP + H2O <=> 1-(5'-Phosphoribosyl)-5-formamido-4-imidazolecarboxamide (R01127, EC 3.5.4.10). Catalysed by phosphoribosylaminoimidazolecarboxamide formyltransferase / IMP cyclohydrolase: purH.

## Heme biosynthesis, plants and bacteria, glutamate => heme (module M00121, complete in this genome)
(1) L-Glutamate <=> L-Glutamyl-tRNA(Glu). tRNA(Glu) + L-Glutamate + ATP <=> L-Glutamyl-tRNA(Glu) + Diphosphate + AMP (R05578, EC 6.1.1.17). Catalysed by glutamyl-tRNA synthetase: gltX (GAU_1259).
(2) L-Glutamyl-tRNA(Glu) <=> (S)-4-Amino-5-oxopentanoate. L-Glutamyl-tRNA(Glu) + NADPH + H+ <=> (S)-4-Amino-5-oxopentanoate + tRNA(Glu) + NADP+ (R04109, EC 1.2.1.70). Catalysed by glutamyl-tRNA reductase: hemA (GAU_2782).
(3) (S)-4-Amino-5-oxopentanoate <=> 5-Aminolevulinate. 5-Aminolevulinate <=> (S)-4-Amino-5-oxopentanoate (R02272, EC 5.4.3.8). Catalysed by glutamate-1-semialdehyde 2,1-aminomutase: hemL (GAU_1175), GAU_2040.
(4) 5-Aminolevulinate <=> Porphobilinogen. 2 5-Aminolevulinate <=> Porphobilinogen + 2 H2O (R00036, EC 4.2.1.24). Catalysed by porphobilinogen synthase: hemB (GAU_2593).
(5) Porphobilinogen <=> Hydroxymethylbilane. 4 Porphobilinogen + H2O <=> Hydroxymethylbilane + 4 Ammonia (R00084, EC 2.5.1.61). Catalysed by hydroxymethylbilane synthase: hemC (GAU_2594).
(6) Hydroxymethylbilane <=> Uroporphyrinogen III. Hydroxymethylbilane <=> Uroporphyrinogen III + H2O (R03165, EC 4.2.1.75). Catalysed by uroporphyrinogen-III synthase: hemD (GAU_2595).
(7) Uroporphyrinogen III <=> Coproporphyrinogen III. Uroporphyrinogen III <=> Coproporphyrinogen III + 4 CO2 (R03197, EC 4.1.1.37). Catalysed by uroporphyrinogen decarboxylase: hemE (GAU_1137).
(8) Coproporphyrinogen III <=> Protoporphyrinogen IX. Coproporphyrinogen III + Oxygen <=> Protoporphyrinogen IX + 2 CO2 + 2 H2O (R03220, EC 1.3.3.3). Catalysed by coproporphyrinogen III oxidase: hemF (GAU_1136). Alternatively: Coproporphyrinogen III + 2 S-Adenosyl-L-methionine <=> Protoporphyrinogen IX + 2 CO2 + 2 L-Methionine + 2 5'-Deoxyadenosine (R06895, EC 1.3.98.3). Catalysed by oxygen-independent coproporphyrinogen III oxidase: hemN (GAU_3848).
(9) Protoporphyrinogen IX <=> Protoporphyrin. Protoporphyrinogen IX + 3 Acceptor <=> Protoporphyrin + 3 Reduced acceptor (R12605, EC 1.3.99.-). Catalysed by protoporphyrinogen IX oxidase: GAU_3849.
(10) Protoporphyrin <=> Heme. Protoporphyrin + Fe2+ <=> Heme + 2 H+ (R00310, EC 4.98.1.1). Catalysed by protoporphyrin/coproporphyrin ferrochelatase: hemH (GAU_2783).

## Histidine biosynthesis, PRPP => histidine (module M00026, complete in this genome)
(1) 5-Phospho-alpha-D-ribose 1-diphosphate <=> 1-(5-Phospho-D-ribosyl)-ATP. 1-(5-Phospho-D-ribosyl)-ATP + Diphosphate <=> ATP + 5-Phospho-alpha-D-ribose 1-diphosphate (R01071, EC 2.4.2.17). Catalysed by ATP phosphoribosyltransferase: hisG (GAU_0140).
(2) 1-(5-Phospho-D-ribosyl)-ATP <=> Phosphoribosyl-AMP. 1-(5-Phospho-D-ribosyl)-ATP + H2O <=> Phosphoribosyl-AMP + Diphosphate (R04035, EC 3.6.1.31). Catalysed by phosphoribosyl-AMP cyclohydrolase / phosphoribosyl-ATP pyrophosphohydrolase: hisI (GAU_0133).
(3) Phosphoribosyl-AMP <=> 5-(5-Phospho-D-ribosylaminoformimino)-1-(5-phosphoribosyl)-imidazole-4-carboxamide. Phosphoribosyl-AMP + H2O <=> 5-(5-Phospho-D-ribosylaminoformimino)-1-(5-phosphoribosyl)-imidazole-4-carboxamide (R04037, EC 3.5.4.19). Catalysed by phosphoribosyl-AMP cyclohydrolase / phosphoribosyl-ATP pyrophosphohydrolase: hisI.
(4) 5-(5-Phospho-D-ribosylaminoformimino)-1-(5-phosphoribosyl)-imidazole-4-carboxamide <=> N-(5'-Phospho-D-1'-ribulosylformimino)-5-amino-1-(5''-phospho-D-ribosyl)-4-imidazolecarboxamide (R04640, EC 5.3.1.16). Catalysed by phosphoribosylformimino-5-aminoimidazole carboxamide ribotide isomerase: hisA (GAU_0137).
(5) N-(5'-Phospho-D-1'-ribulosylformimino)-5-amino-1-(5''-phospho-D-ribosyl)-4-imidazolecarboxamide <=> D-erythro-1-(Imidazol-4-yl)glycerol 3-phosphate. N-(5'-Phospho-D-1'-ribulosylformimino)-5-amino-1-(5''-phospho-D-ribosyl)-4-imidazolecarboxamide + L-Glutamine <=> D-erythro-1-(Imidazol-4-yl)glycerol 3-phosphate + 1-(5'-Phosphoribosyl)-5-amino-4-imidazolecarboxamide + L-Glutamate (R04558, EC 4.3.2.10). Catalysed by imidazole glycerol-phosphate synthase subunit HisF: hisF (GAU_0135); imidazole glycerol-phosphate synthase subunit HisH: hisH (GAU_0138).
(6) D-erythro-1-(Imidazol-4-yl)glycerol 3-phosphate <=> 3-(Imidazol-4-yl)-2-oxopropyl phosphate. D-erythro-1-(Imidazol-4-yl)glycerol 3-phosphate <=> 3-(Imidazol-4-yl)-2-oxopropyl phosphate + H2O (R03457, EC 4.2.1.19). Catalysed by imidazoleglycerol-phosphate dehydratase: hisB (GAU_0136).
(7) 3-(Imidazol-4-yl)-2-oxopropyl phosphate <=> L-Histidinol phosphate. L-Histidinol phosphate + 2-Oxoglutarate <=> 3-(Imidazol-4-yl)-2-oxopropyl phosphate + L-Glutamate (R03243, EC 2.6.1.9). Catalysed by histidinol-phosphate aminotransferase: GAU_3800.
(8) L-Histidinol phosphate <=> L-Histidinol. L-Histidinol phosphate + H2O <=> L-Histidinol + Orthophosphate (R03013, EC 3.1.3.15). Catalysed by histidinol-phosphatase: hisN (GAU_0134).
(9) L-Histidinol <=> L-Histidinal. L-Histidinol + NAD+ <=> L-Histidinal + NADH + H+ (R03012, EC 1.1.1.23). Catalysed by histidinol dehydrogenase: hisD (GAU_0139).
(10) L-Histidinal <=> L-Histidine. L-Histidinal + H2O + NAD+ <=> L-Histidine + NADH + H+ (R01163, EC 1.1.1.23). Catalysed by histidinol dehydrogenase: hisD.

## Glycolysis (Embden-Meyerhof pathway), glucose => pyruvate (module M00001, complete in this genome)
(1) alpha-D-Glucose <=> alpha-D-Glucose 6-phosphate. ATP + alpha-D-Glucose <=> ADP + alpha-D-Glucose 6-phosphate (R01786, EC 2.7.1.2). Catalysed by glucokinase: glk (GAU_2154).
(2) alpha-D-Glucose 6-phosphate <=> D-Fructose 6-phosphate (R13199, EC 5.3.1.9). Catalysed by glucose-6-phosphate isomerase: pgi (GAU_1106).
(3) D-Fructose 6-phosphate <=> D-Fructose 1,6-bisphosphate. ATP + D-Fructose 6-phosphate <=> ADP + D-Fructose 1,6-bisphosphate (R00756, EC 2.7.1.11). Catalysed by ATP-dependent phosphofructokinase / diphosphate-dependent phosphofructokinase: GAU_2768.
(4) D-Fructose 1,6-bisphosphate <=> Glycerone phosphate + D-Glyceraldehyde 3-phosphate (R01068, EC 4.1.2.13). Catalysed by fructose-bisphosphate aldolase, class II: GAU_1107.
(5) Glycerone phosphate <=> D-Glyceraldehyde 3-phosphate. D-Glyceraldehyde 3-phosphate <=> Glycerone phosphate (R01015, EC 5.3.1.1). Catalysed by triosephosphate isomerase (TIM): tpiA (GAU_1677).
(6) D-Glyceraldehyde 3-phosphate <=> 3-Phospho-D-glyceroyl phosphate. D-Glyceraldehyde 3-phosphate + Orthophosphate + NAD+ <=> 3-Phospho-D-glyceroyl phosphate + NADH + H+ (R01061, EC 1.2.1.12). Catalysed by glyceraldehyde 3-phosphate dehydrogenase (phosphorylating): gapA (GAU_1679).
(7) 3-Phospho-D-glyceroyl phosphate <=> 3-Phospho-D-glycerate. ATP + 3-Phospho-D-glycerate <=> ADP + 3-Phospho-D-glyceroyl phosphate (R01512, EC 2.7.2.3). Catalysed by phosphoglycerate kinase: pgk (GAU_1678).
